One subsystem of Path2Models BMID000000141903, a genome-scale metabolic model of Caldicellulosiruptor lactoaceticus 6A: 22 reactions and 20 genes.
The model assigns no subsystems; reactions are grouped by the KEGG pathway of their KEGG reaction, so a group may be only a fragment of its pathway. Arrows are two-way because the pipeline did not curate directions.

1. 5,10-methylenetetrahydrofolate,NADPH:dUMP C-methyltransferase, EC 2.1.1.148
   H(+) + (6R)-5,10-methylenetetrahydrofolate + dUMP + NADPH ⇌ dTMP + NADP(+) + (6S)-5,6,7,8-tetrahydrofolate  (intracellular)
   Genes: Calla_1833 or MetaCyc_GHP3_1873_MONOMER

2. 5,10-Methylenetetrahydrofolate:dUMP C-methyltransferase, EC 2.1.1.45
   (6R)-5,10-methylenetetrahydrofolate + dUMP ⇌ dTMP + dihydrofolate(2-)  (intracellular)

3. 5,6,7,8-tetrahydrofolate:NADP+ oxidoreductase, EC 1.5.1.3
   H(+) + dihydrofolate(2-) + NADPH ⇌ NADP(+) + (6S)-5,6,7,8-tetrahydrofolate  (intracellular)

4. 5,10-methylenetetrahydrofolate:NADP+ oxidoreductase, EC 1.5.1.5
   (6R)-5,10-methylenetetrahydrofolate + NADP(+) ⇌ (6R)-5,10-methenyltetrahydrofolate + NADPH  (intracellular)
   Genes: Calla_1362 or MetaCyc_GHP3_2031_MONOMER

5. R04326, EC 2.1.2.2
   H2O + N(1)-(5-phospho-D-ribosyl)glycinamide(1-) + (6R)-5,10-methenyltetrahydrofolate ⇌ 2 H(+) + N(2)-formyl-N(1)-(5-phospho-D-ribosyl)glycinamide(2-) + (6S)-5,6,7,8-tetrahydrofolate  (intracellular)
   Genes: Calla_0816

6. 10-Formyltetrahydrofolate:5'-phosphoribosylglycinamide formyltransferase, EC 2.1.2.2
   H(+) + N(2)-formyl-N(1)-(5-phospho-D-ribosyl)glycinamide(2-) + (6S)-5,6,7,8-tetrahydrofolate ⇌ 10-formyltetrahydrofolate(2-) + N(1)-(5-phospho-D-ribosyl)glycinamide(1-)  (intracellular)
   Genes: Calla_0816 or Calla_0815 or Calla_1989 or MetaCyc_GHP3_828_MONOMER

7. 10-Formyltetrahydrofolate:5'-phosphoribosyl-5-amino-4-imidazolecarboxamide formyltransferase, EC 2.1.2.3
   10-formyltetrahydrofolate(2-) + 5-amino-1-(5-phospho-D-ribosyl)imidazole-4-carboxamide(2-) ⇌ 5-formamido-1-(5-phospho-D-ribosyl)imidazole-4-carboxamide(2-) + (6S)-5,6,7,8-tetrahydrofolate  (intracellular)
   Genes: Calla_0815 or Calla_0816 or Calla_1989 or MetaCyc_GHP3_827_MONOMER

8. 5,10-Methylenetetrahydrofolate:glycine hydroxymethyltransferase, EC 2.1.2.1
   (6R)-5,10-methylenetetrahydrofolate + H2O + glycine ⇌ L-serine + (6S)-5,6,7,8-tetrahydrofolate  (intracellular)
   Genes: Calla_0477 or MetaCyc_GHP3_489_MONOMER

9. 5-Methyltetrahydrofolate:L-homocysteine S-methyltransferase, EC 2.1.1.13, 2.1.1.14
   L-methionine zwitterion + (6S)-5,6,7,8-tetrahydrofolate ⇌ homocysteine zwitterion + 5-methyltetrahydrofolate(2-)  (intracellular)
   Genes: Calla_0391 or Calla_2066 or Calla_0274 or Calla_2065

10. 5-methyltetrahydrofolate:NAD+ oxidoreductase, EC 1.5.1.20
   H(+) + NADH(2-) + (6R)-5,10-methylenetetrahydrofolate ⇌ 5-methyltetrahydrofolate(2-) + NAD(+)  (intracellular)
   Genes: MetaCyc_GHP3_2111_MONOMER

11. 5-methyltetrahydrofolate:ferredoxin oxidoreductase, EC 1.5.7.1
   2 H(+) + 2 reduced ferredoxin + (6R)-5,10-methylenetetrahydrofolate ⇌ 2 oxidized ferredoxin + 5-methyltetrahydrofolate(2-)  (intracellular)

12. Trimethylsulfonium:tetrahydrofolate N-methyltransferase, EC 2.1.1.19
   H(+) + 5-methyltetrahydrofolate(2-) + dimethyl sulfide ⇌ trimethylsulfonium + (6S)-5,6,7,8-tetrahydrofolate  (intracellular)

13. 10-Formyltetrahydrofolate:L-methionyl-tRNA N-formyltransferase, EC 2.1.2.9
   (6S)-5,6,7,8-tetrahydrofolate + N-formylmethionyl-tRNA(fMet) ⇌ 10-formyltetrahydrofolate(2-) + Met-tRNA(Met)  (intracellular)
   Genes: Calla_0457

14. 5,10-Methenyltetrahydrofolate 5-hydrolase (decyclizing), EC 3.5.4.9, 6.3.4.3
   H2O + (6R)-5,10-methenyltetrahydrofolate ⇌ H(+) + 10-formyltetrahydrofolate(2-)  (intracellular)
   Genes: Calla_1362 or MetaCyc_GHP3_1395_MONOMER or MetaCyc_GHP3_2031_MONOMER

15. Formate:tetrahydrofolate ligase (ADP-forming), EC 3.5.4.9, 6.3.4.3
   ATP + formate + (6S)-5,6,7,8-tetrahydrofolate ⇌ 10-formyltetrahydrofolate(2-) + ADP + phosphate  (intracellular)
   Genes: Calla_1989 or Calla_0815 or Calla_0816 or MetaCyc_GHP3_2031_MONOMER

16. 10-Formyltetrahydrofolate amidohydrolase, EC 3.5.1.10
   H2O + 10-formyltetrahydrofolate(2-) ⇌ H(+) + formate + (6S)-5,6,7,8-tetrahydrofolate  (intracellular)

17. 5,10-Methylenetetrahydrofolate:D-alanine 2-hydroxymethyltransferase, EC 2.1.2.7
   D-alanine zwitterion + (6R)-5,10-methylenetetrahydrofolate + H2O ⇌ 2-methylserine zwitterion + (6S)-5,6,7,8-tetrahydrofolate  (intracellular)
   Genes: Calla_0477

18. S-aminomethyldihydrolipoylprotein:(6S)-tetrahydrofolate aminomethyltransferase (ammonia-forming), EC 2.1.2.10
   NH4(+) + dihydrolipoylprotein + (6R)-5,10-methylenetetrahydrofolate ⇌ (6S)-5,6,7,8-tetrahydrofolate + S(8)-aminomethyldihydrolipoylprotein  (intracellular)
   Genes: Calla_0477

19. 5-Formiminotetrahydrofolate:glycine N-formiminotransferase, EC 2.1.2.4
   glycine + 5-formimidoyltetrahydrofolate(2-) ⇌ N-formimidoylglycine zwitterion + (6S)-5,6,7,8-tetrahydrofolate  (intracellular)
   Genes: MetaCyc_GHP3_575_MONOMER

20. 5,10-methylenetetrahydrofolate:NAD+ oxidoreductase, EC 1.5.1.15, 1.5.1.5
   (6R)-5,10-methylenetetrahydrofolate + NAD(+) ⇌ NADH(2-) + (6R)-5,10-methenyltetrahydrofolate  (intracellular)
   Genes: Calla_1362 or MetaCyc_GHP3_1395_MONOMER

21. 5-Formyltetrahydrofolate cyclo-ligase (ADP-forming), EC 6.3.3.2
   H(+) + ATP + 5-Formyltetrahydrofolate ⇌ H(+) + (6R)-5,10-methenyltetrahydrofolate + ADP + phosphate  (intracellular)
   Genes: Calla_0648

22. 5-Formiminotetrahydrofolate ammonia-lyase (cyclizing), EC 4.3.1.4
   2 H(+) + 5-formimidoyltetrahydrofolate(2-) ⇌ NH4(+) + (6R)-5,10-methenyltetrahydrofolate  (intracellular)

Genes: Calla_0816, Calla_0815, Calla_1989, MetaCyc_GHP3_828_MONOMER, MetaCyc_GHP3_827_MONOMER, Calla_1833, MetaCyc_GHP3_1873_MONOMER, Calla_0477, MetaCyc_GHP3_489_MONOMER, Calla_0391, Calla_2066, Calla_0274, Calla_2065, Calla_1362, MetaCyc_GHP3_1395_MONOMER, MetaCyc_GHP3_2031_MONOMER, Calla_0648, Calla_0457, MetaCyc_GHP3_2111_MONOMER, MetaCyc_GHP3_575_MONOMER

Subsystem: One carbon pool by folate